A KEGG organism pathway
Organism: Pseudomonas sp. NBB (Prokaryotes > Bacteria > other Gammaproteobacteria > Pseudomonas)
Genes are placed on KEGG's reference pathway by orthology. The organism may not use every step.
Only part of this genome's gene assignments is listed here.

## Reactions
* GTP => 2,5-Diamino-6-(5-phospho-D-ribosylamino)pyrimidin-4(3H)-one. GTP + 4 H2O <=> Formate + 2,5-Diamino-6-(5-phospho-D-ribosylamino)pyrimidin-4(3H)-one + 2 Orthophosphate (R00425, EC 3.5.4.25). Catalysed by GTP cyclohydrolase II: ribA (NY023_02665); 3,4-dihydroxy 2-butanone 4-phosphate synthase / GTP cyclohydrolase II: ribBA (NY023_02635), ribBA (NY023_12455), ribBA (NY023_17115).
* D-Ribulose 5-phosphate => L-3,4-Dihydroxybutan-2-one 4-phosphate. D-Ribulose 5-phosphate <=> L-3,4-Dihydroxybutan-2-one 4-phosphate + Formate (R07281, EC 4.1.99.12). Catalysed by 3,4-dihydroxy 2-butanone 4-phosphate synthase / GTP cyclohydrolase II: ribBA.
* 5-Amino-6-(1-D-ribitylamino)uracil + L-3,4-Dihydroxybutan-2-one 4-phosphate => 6,7-Dimethyl-8-(D-ribityl)lumazine. 5-Amino-6-(1-D-ribitylamino)uracil + L-3,4-Dihydroxybutan-2-one 4-phosphate <=> 6,7-Dimethyl-8-(D-ribityl)lumazine + 2 H2O + Orthophosphate (R04457, EC 2.5.1.78). Catalysed by 6,7-dimethyl-8-ribityllumazine synthase: ribE (NY023_02640).
* Reduced FMN => Dimethylbenzimidazole. Reduced FMN + Oxygen <=> Dimethylbenzimidazole + D-Erythrose 4-phosphate + H2O (R09083, EC 1.13.11.79). Catalysed by 5,6-dimethylbenzimidazole synthase: bluB (NY023_06845).
* Dimethylallyl phosphate + Reduced FMN => Prenylated FMNH2. Dimethylallyl phosphate + Reduced FMN <=> Prenylated FMNH2 + Orthophosphate (R11225, EC 2.5.1.129). Catalysed by flavin prenyltransferase: ubiX (NY023_02790).

This pathway is Riboflavin metabolism - Pseudomonas sp. NBB.
KEGG pathway psnd00740
Class: Metabolism > Metabolism of cofactors and vitamins
